# Asparagine Biosynthesis (SMP0394696)

Organism: Methyloversatilis universalis FAM5
Category: Metabolite Pathway / Metabolic
Propagated by homology from SMP0000833

## Description
Asparagine is an amino acid used in protein synthesis, specifically the biosynthesis of glycoproteins. In E.coli, L-asparagine can be synthesized from L-aspartic acid by either utilizing asparagine synthetase B with L-glutamine or ammonia. Both reactions are driven by ATP however the reaction with ammonia utilizes both asparagine synthetase B and aspartate-ammonia ligase.